Terpenoid backbone biosynthesis in Corynebacterium sp. KPL1859
Subsystem of 1203566.0 (lanl/friendlyNets), a genome-scale metabolic model of Corynebacterium sp. KPL1859. It holds 16 reactions and 10 genes.
The model file names no subsystems; reactions are grouped by the subsystem or pathway that their identifiers have in BiGG, VMH, KEGG or MetaCyc, so a group may be only a fragment of its pathway.

- 2-C-methyl-D-erythritol4-phosphate + NADP <-> 1-deoxy-D-xylulose5-phosphate + NADPH + H+ in the cytosol. 1-Deoxy-D-xylulose-5-phosphate isomeroreductase (EC 1.1.1.267), encoded by ERS80459.1.
- CTP + 2-C-methyl-D-erythritol4-phosphate -> PPi + 4--cytidine5-diphospho-2-C-methyl-D-erythritol in the cytosol. CTP: 2-C-Methyl-D-erythritol 4-phosphate cytidylyltransferase (EC 2.7.7.60), encoded by ERS80077.1.
- 4--cytidine5-diphospho-2-C-methyl-D-erythritol + ATP -> ADP + H+ + 2-phospho-4--cytidine5-diphospho-2-C-methyl-D-erythritol in the cytosol. ATP:4-(Cytidine 5'-diphospho)-2-C-methyl-D-erythritol 2-phosphotransferase (EC 2.7.1.148), encoded by ERS76486.1.
- 2-phospho-4--cytidine5-diphospho-2-C-methyl-D-erythritol <-> 2-C-methyl-D-erythritol2-4-cyclodiphosphate + CMP in the cytosol. 2-Phospho-4-(cytidine 5'-diphospho)-2-C-methyl-D-erythritol CMP-lyase (cyclizing) (EC 4.6.1.12), encoded by ERS80076.1.
- 2 H+ + 2-C-methyl-D-erythritol2-4-cyclodiphosphate + 2 Reducedferredoxin -> H2O + 1-Hydroxy-2-methyl-2-butenyl 4-diphosphate + 2 Oxidizedferredoxin in the cytosol. (E)-4-hydroxy-3-methylbut-2-en-1-yl-diphosphate:oxidized ferredoxinoxidoreductase (hydrating) (EC 1.17.7.1), no gene assigned.
- 1-Hydroxy-2-methyl-2-butenyl 4-diphosphate + NADH + H+ -> H2O + NAD + DMAPP in the cytosol. 1-hydroxy-2-methyl-2-(E)-butenyl 4-diphosphate reductase (dmpp) (EC 1.17.1.2), encoded by ERS76570.1.
- Isopentenyldiphosphate <-> DMAPP in the cytosol. Isopentenyl-diphosphate delta3-delta2-isomerase (EC 5.3.3.2), encoded by ERS80284.1.
- Isopentenyldiphosphate + DMAPP -> PPi + H+ + Geranyldiphosphate in the cytosol. Dimethylallyl-diphosphate:isopentenyl-diphosphate (EC 2.5.1.1), no gene assigned.
- Geranyldiphosphate + 7 Isopentenyldiphosphate -> 7 PPi + 7 H+ + Solanesyl diphosphate in the cytosol. geranyl-diphosphate:isopentenyl-diphosphate transtransferase (adding 7 isopentenyl units) (EC 2.5.1.84), encoded by ERS78716.1.
- Isopentenyldiphosphate + Geranyldiphosphate -> PPi + H+ + (2Z,6E)-Farnesyl diphosphate in the cytosol. Z-farnesyl diphosphate synthase (EC 2.5.1.68), encoded by ERS76552.1.
- (2Z,6E)-Farnesyl diphosphate + 7 Isopentenyldiphosphate -> (2Z,6Z,10Z,14Z,18Z,22Z,26Z,30Z,34E)-Decaprenyl diphosphate + 7 PPi + 7 H+ in the cytosol. (2Z,6E)-farnesyl-diphosphate:isopentenyl-diphosphate farnesylcistransferase (adding 7 isopentenyl units) (EC 2.5.1.86), encoded by ERS80262.1.
- Isopentenyldiphosphate + Geranyldiphosphate -> PPi + H+ + Farnesyldiphosphate in the cytosol. Geranyl-diphosphate:isopentenyl-diphosphate geranyltrans-transferase (EC 2.5.1.10), no gene assigned.
- Isopentenyldiphosphate + Farnesyldiphosphate -> Geranylgeranyl diphosphate + PPi + H+ in the cytosol. trans,trans-Farnesyl-diphosphate:isopentenyl-diphosphate farnesyltranstransferase (EC 2.5.1.29), encoded by ERS80577.1.
- 4 Isopentenyldiphosphate + Farnesyldiphosphate -> 4 PPi + 4 H+ + all-trans-Heptaprenyl diphosphate in the cytosol. (2E,6E)-farnesyl-diphosphate:isopentenyl-diphosphate farnesyltranstransferase (adding 4 isopentenyl units) (EC 2.5.1.30), no gene assigned.
- NADPH + H+ + 1-Hydroxy-2-methyl-2-butenyl 4-diphosphate -> H2O + NADP + Isopentenyldiphosphate in the cytosol. isopentenyl-diphosphate:NAD(P)+ oxidoreductase (EC 1.17.1.2), encoded by ERS76570.1.
- 7 Isopentenyldiphosphate + trans,trans,cis-Geranylgeranyl diphosphate -> 7 PPi + 7 H+ + Bactoprenyl diphosphate in the cytosol. (2E,6E)-farnesyl-diphosphate:isopentenyl-diphosphate cistransferase (adding 8 isopentenyl units) (EC 2.5.1.31), no gene assigned.

Genes: ERS80577.1, ERS80459.1, ERS80284.1, ERS80076.1, ERS76486.1, ERS76570.1, ERS80077.1, ERS78716.1, ERS80262.1, ERS76552.1